Methane metabolism in an organism or community that the file does not name
Subsystem of bin10.mdl (vicru93/Community-scale-metabolic-modelling-in-AD), a genome-scale metabolic model of an organism or community that the file does not name. It holds 3 reactions and 4 genes.
The model file names no subsystems; reactions are grouped by the subsystem or pathway that their identifiers have in BiGG, VMH, KEGG or MetaCyc, so a group may be only a fragment of its pathway.

- ATP + D-fructose-6-phosphate -> ADP + H+ + D-fructose-1,6-bisphosphate in the cytosol. ATP:D-fructose-6-phosphate 1-phosphotransferase (EC 2.7.1.11), encoded by bin10.fa_assembly.RAST.CDS.450_mRNA and bin10.fa_assembly.RAST.CDS.450.
- D-fructose-1,6-bisphosphate <-> Glycerone-phosphate + Glyceraldehyde3-phosphate in the cytosol. D-fructose-1,6-bisphosphate D-glyceraldehyde-3-phosphate-lyase (glycerone-phosphate-forming) (EC 4.1.2.13), encoded by bin10.fa_assembly.RAST.CDS.92_mRNA and bin10.fa_assembly.RAST.CDS.92.
- GSH + Formaldehyde <-> S-(Hydroxymethyl)glutathione in the cytosol. S-(hydroxymethyl)glutathione synthase (EC 4.4.1.22), no gene assigned.